One subsystem of GCA_000024265.1 (dienerlab/2026_strain_course), a genome-scale metabolic model of an organism or community that the file does not name: 4 reactions and 2 genes.

1. 3-aminopropanal:NAD+ oxidoreductase, EC 1.2.1.3
   2 H+ + NADH + beta-Alanine <=> H2O + NAD + 3-Aminopropanal  (cytosol)
   Genes: CP001726_1_1834 or CP001726_1_2473

2. glutarate-semialdehyde:NAD+ oxidoreductase, EC 1.2.1.20
   H2O + NAD + 5-Oxopentanoate <=> 2 H+ + NADH + Glutarate  (cytosol)
   Genes: CP001726_1_1834

3. 4-aminobutanal:NAD+ 1-oxidoreductase, EC 1.2.1.3
   H2O + NAD + 4-Aminobutanal => 2 H+ + NADH + GABA  (cytosol)
   Genes: CP001726_1_1834 or CP001726_1_2473

4. 1-pyrroline dehydrogenase, EC 1.2.1.19
   2 H2O + NAD + 1-Pyrroline => 2 H+ + NADH + GABA  (cytosol)
   Genes: CP001726_1_1834

Subsystem: L-lysine degradation X